# Cardiolipin Biosynthesis CL(18:0/18:0/20:4(5Z,8Z,11Z,14Z)/16:0) (SMP0069508, PW070521)

Organism: Mus musculus
Category: Metabolite Pathway / Metabolic
Propagated by homology from SMP0028059

## Summary
Cardiolipin (CL) is an important component of the inner mitochondrial membrane where it constitutes about 20% of the total lipid composition. It is essential for the optimal function of numerous enzymes that are involved in mitochondrial energy metabolism (Wikipedia). Cardiolipin biosynthesis occurs mainly in the mitochondria, but there also exists an alternative synthesis route for CDP-diacylglycerol that takes place in the endoplasmic reticulum. This second route may supplement this pathway. All membrane-localized enzymes are coloured dark green in the image. First, dihydroxyacetone phosphate (or glycerone phosphate) from glycolysis is used by the cytosolic enzyme glycerol-3-phosphate dehydrogenase [NAD(+)] to synthesize sn-glycerol 3-phosphate. Second, the mitochondrial outer membrane enzyme glycerol-3-phosphate acyltransferase esterifies an acyl-group to the sn-1 position of sn-glycerol 3-phosphate to form 1-acyl-sn-glycerol 3-phosphate (lysophosphatidic acid or LPA). Third, the enzyme 1-acyl-sn-glycerol-3-phosphate acyltransferase converts LPA into phosphatidic acid (PA or 1,2-diacyl-sn-glycerol 3-phosphate) by esterifying an acyl-group to the sn-2 position of the glycerol backbone. PA is then transferred to the inner mitochondrial membrane to continue cardiolipin synthesis. Fourth, magnesium-dependent phosphatidate cytidylyltransferase catalyzes the conversion of PA into CDP-diacylglycerol. Fifth, CDP-diacylglycerol--glycerol-3-phosphate 3-phosphatidyltransferase synthesizes phosphatidylglycerophosphate (PGP). Sixth, phosphatidylglycerophosphatase and protein-tyrosine phosphatase dephosphorylates PGP to form phosphatidylglycerol (PG). Last, cardiolipin synthase catalyzes the synthesis of cardiolipin by transferring a phosphatidyl group from a second CDP-diacylglycerol to PG. It requires a divalent metal cation cofactor.

## Proteins
Glycerol-3-phosphate acyltransferase 1, mitochondrial (Gpam, Q61586); Phosphatidylglycerophosphatase and protein-tyrosine phosphatase 1 (Ptpmt1, Q66GT5); CDP-diacylglycerol--glycerol-3-phosphate 3-phosphatidyltransferase, mitochondrial (Pgs1, Q8BHF7); Phosphatidate cytidylyltransferase 2 (Cds2, Q99L43); 1-acyl-sn-glycerol-3-phosphate acyltransferase epsilon (Agpat5, Q9D1E8); Cardiolipin synthase (CMP-forming) (Crls1, Q80ZM8); Glycerol-3-phosphate dehydrogenase [NAD(+)], cytoplasmic (Gpd1, P13707)

## Metabolites
CDP-DG(18:0/18:0); CDP-DG(20:4(5Z,8Z,11Z,14Z)/16:0); CL(18:0/18:0/20:4(5Z,8Z,11Z,14Z)/16:0); Coenzyme A; Cytidine monophosphate; Cytidine triphosphate; Dihydroxyacetone phosphate; Glycerol 3-phosphate; Hydrogen Ion; LPA(18:0/0:0); NAD; NADH; PA(18:0/18:0); PG(18:0/18:0); PGP(18:0/18:0); Phosphate; Pyrophosphate; Stearoyl-CoA; Water

## Steps
1. NADH + Dihydroxyacetone phosphate + Hydrogen Ion => NAD + Glycerol 3-phosphate; catalyst: Glycerol-3-phosphate dehydrogenase [NAD(+)], cytoplasmic (Gpd1)
2. Stearoyl-CoA + Glycerol 3-phosphate => Coenzyme A + LPA(18:0/0:0); catalyst: Glycerol-3-phosphate acyltransferase 1, mitochondrial (Gpam)
3. Stearoyl-CoA + LPA(18:0/0:0) => Coenzyme A + PA(18:0/18:0); catalyst: 1-acyl-sn-glycerol-3-phosphate acyltransferase epsilon (Agpat5)
4. Transport: PA(18:0/18:0) [Mitochondrial Outer Membrane] => PA(18:0/18:0) [Mitochondrial Inner Membrane]
5. Cytidine triphosphate + PA(18:0/18:0) => Pyrophosphate + CDP-DG(18:0/18:0); catalyst: Phosphatidate cytidylyltransferase 2 (Cds2); EC 2.7.7.41
6. CDP-DG(18:0/18:0) + Glycerol 3-phosphate => Cytidine monophosphate + PGP(18:0/18:0); catalyst: CDP-diacylglycerol--glycerol-3-phosphate 3-phosphatidyltransferase, mitochondrial (Pgs1); EC 2.7.8.5
7. Water + PGP(18:0/18:0) => PG(18:0/18:0) + Phosphate; catalyst: Phosphatidylglycerophosphatase and protein-tyrosine phosphatase 1 (Ptpmt1)
8. PG(18:0/18:0) + CDP-DG(20:4(5Z,8Z,11Z,14Z)/16:0) => Cytidine monophosphate + CL(18:0/18:0/20:4(5Z,8Z,11Z,14Z)/16:0); catalyst: Cardiolipin synthase (CMP-forming) (Crls1)

## Linked pathways
Glycolysis via Dihydroxyacetone phosphate

## References
PMID 22409430